iEcHS_1320 (pascalaldo/bigg_models_data): Cell Envelope Biosynthesis
Organism: an organism or community that the file does not name
129 reactions and 46 genes.
The model file names no subsystems; reactions are grouped by the subsystem or pathway that their identifiers have in BiGG, VMH, KEGG or MetaCyc, so a group may be only a fragment of its pathway.

1. 3-oxoacyl-[acyl-carrier-protein] reductase (n-C4:0) (3OAR40), EC 1.1.1.100
   Acetoacetyl-ACP + H+ + Nicotinamide adenine dinucleotide phosphate - reduced ⇌ (3R)-3-Hydroxyacyl-[acyl-carrier protein] + Nicotinamide adenine dinucleotide phosphate  (cytosol)
   Genes: EcHS_A1215

2. 3-hydroxyacyl-[acyl-carrier-protein] dehydratase (n-C4:0) (3HAD40), EC 4.2.1.58
   (3R)-3-Hydroxyacyl-[acyl-carrier protein] → But-2-enoyl-[acyl-carrier protein] + H2O  (cytosol)
   Genes: EcHS_A1063 or EcHS_A0182

3. enoyl-[acyl-carrier-protein] reductase (NADH) (n-C4:0) (EAR40x), EC 2.3.1.-
   But-2-enoyl-[acyl-carrier protein] + H+ + Nicotinamide adenine dinucleotide - reduced → Butyryl-ACP (n-C4:0ACP) + Nicotinamide adenine dinucleotide  (cytosol)
   Genes: EcHS_A1401

4. 3-oxoacyl-[acyl-carrier-protein] synthase (n-C6:0) (3OAS60), EC 2.3.1.86
   Butyryl-ACP (n-C4:0ACP) + H+ + Malonyl-[acyl-carrier protein] → 3-Oxohexanoyl-[acyl-carrier protein] + acyl carrier protein + CO2  (cytosol)
   Genes: EcHS_A1217 or EcHS_A2474

5. 3-oxoacyl-[acyl-carrier-protein] reductase (n-C6:0) (3OAR60), EC 1.1.1.100, 2.3.1.-, 2.3.1.85
   3-Oxohexanoyl-[acyl-carrier protein] + H+ + Nicotinamide adenine dinucleotide phosphate - reduced ⇌ (R)-3-Hydroxyhexanoyl-[acyl-carrier protein] + Nicotinamide adenine dinucleotide phosphate  (cytosol)
   Genes: EcHS_A1215

6. 3-hydroxyacyl-[acyl-carrier-protein] dehydratase (n-C6:0) (3HAD60), EC 2.3.1.-, 2.3.1.85, 2.3.1.86
   (R)-3-Hydroxyhexanoyl-[acyl-carrier protein] → H2O + trans-Hex-2-enoyl-[acyl-carrier protein]  (cytosol)
   Genes: EcHS_A1063 or EcHS_A0182

7. enoyl-[acyl-carrier-protein] reductase (NADH) (n-C6:0) (EAR60x), EC 2.3.1.-
   H+ + Nicotinamide adenine dinucleotide - reduced + trans-Hex-2-enoyl-[acyl-carrier protein] → Hexanoyl-ACP (n-C6:0ACP) + Nicotinamide adenine dinucleotide  (cytosol)
   Genes: EcHS_A1401

8. 3-oxoacyl-[acyl-carrier-protein] synthase (n-C8:0) (3OAS80), EC 2.3.1.86
   H+ + Hexanoyl-ACP (n-C6:0ACP) + Malonyl-[acyl-carrier protein] → 3-Oxooctanoyl-[acyl-carrier protein] + acyl carrier protein + CO2  (cytosol)
   Genes: EcHS_A2474 or EcHS_A1217

9. 3-oxoacyl-[acyl-carrier-protein] reductase (n-C8:0) (3OAR80), EC 1.1.1.100, 2.3.1.-, 2.3.1.85
   3-Oxooctanoyl-[acyl-carrier protein] + H+ + Nicotinamide adenine dinucleotide phosphate - reduced ⇌ (R)-3-Hydroxyoctanoyl-[acyl-carrier protein] + Nicotinamide adenine dinucleotide phosphate  (cytosol)
   Genes: EcHS_A1215

10. 3-hydroxyacyl-[acyl-carrier-protein] dehydratase (n-C8:0) (3HAD80), EC 2.3.1.-, 2.3.1.85, 2.3.1.86
   (R)-3-Hydroxyoctanoyl-[acyl-carrier protein] → H2O + trans-Oct-2-enoyl-[acyl-carrier protein]  (cytosol)
   Genes: EcHS_A1063 or EcHS_A0182

11. enoyl-[acyl-carrier-protein] reductase (NADH) (n-C8:0) (EAR80x), EC 2.3.1.-
   H+ + Nicotinamide adenine dinucleotide - reduced + trans-Oct-2-enoyl-[acyl-carrier protein] → Nicotinamide adenine dinucleotide + Octanoyl-ACP (n-C8:0ACP)  (cytosol)
   Genes: EcHS_A1401

12. 3-oxoacyl-[acyl-carrier-protein] synthase (n-C10:0) (3OAS100), EC 2.3.1.86
   H+ + Malonyl-[acyl-carrier protein] + Octanoyl-ACP (n-C8:0ACP) → 3-Oxodecanoyl-[acyl-carrier protein] + acyl carrier protein + CO2  (cytosol)
   Genes: EcHS_A2474 or EcHS_A1217

13. 3-oxoacyl-[acyl-carrier-protein] reductase (n-C10:0) (3OAR100), EC 1.1.1.100, 2.3.1.-, 2.3.1.85
   3-Oxodecanoyl-[acyl-carrier protein] + H+ + Nicotinamide adenine dinucleotide phosphate - reduced ⇌ (R)-3-Hydroxydecanoyl-[acyl-carrier protein] + Nicotinamide adenine dinucleotide phosphate  (cytosol)
   Genes: EcHS_A1215

14. 3-hydroxyacyl-[acyl-carrier-protein] dehydratase (n-C10:0) (3HAD100), EC 2.3.1.-, 2.3.1.85, 2.3.1.86
   (R)-3-Hydroxydecanoyl-[acyl-carrier protein] → H2O + trans-Dec-2-enoyl-[acyl-carrier protein]  (cytosol)
   Genes: EcHS_A1063 or EcHS_A0182

15. enoyl-[acyl-carrier-protein] reductase (NADH) (n-C10:0) (EAR100x), EC 2.3.1.-
   H+ + Nicotinamide adenine dinucleotide - reduced + trans-Dec-2-enoyl-[acyl-carrier protein] → Decanoyl-ACP (n-C10:0ACP) + Nicotinamide adenine dinucleotide  (cytosol)
   Genes: EcHS_A1401

16. 3-oxoacyl-[acyl-carrier-protein] synthase (n-C12:0) (3OAS120), EC 2.3.1.86
   Decanoyl-ACP (n-C10:0ACP) + H+ + Malonyl-[acyl-carrier protein] → 3-Oxododecanoyl-[acyl-carrier protein] + acyl carrier protein + CO2  (cytosol)
   Genes: EcHS_A1217 or EcHS_A2474

17. 3-oxoacyl-[acyl-carrier-protein] reductase (n-C12:0) (3OAR120), EC 1.1.1.100, 2.3.1.-, 2.3.1.85
   3-Oxododecanoyl-[acyl-carrier protein] + H+ + Nicotinamide adenine dinucleotide phosphate - reduced ⇌ (R)-3-Hydroxydodecanoyl-[acyl-carrier protein] + Nicotinamide adenine dinucleotide phosphate  (cytosol)
   Genes: EcHS_A1215

18. 3-hydroxyacyl-[acyl-carrier-protein] dehydratase (n-C12:0) (3HAD120), EC 2.3.1.-, 2.3.1.85, 2.3.1.86
   (R)-3-Hydroxydodecanoyl-[acyl-carrier protein] → H2O + trans-Dodec-2-enoyl-[acyl-carrier protein]  (cytosol)
   Genes: EcHS_A0182 or EcHS_A1063

19. enoyl-[acyl-carrier-protein] reductase (NADH) (n-C12:0) (EAR120x), EC 2.3.1.-
   H+ + Nicotinamide adenine dinucleotide - reduced + trans-Dodec-2-enoyl-[acyl-carrier protein] → Dodecanoyl-ACP (n-C12:0ACP) + Nicotinamide adenine dinucleotide  (cytosol)
   Genes: EcHS_A1401

20. 3-oxoacyl-[acyl-carrier-protein] synthase (n-C14:0) (3OAS140), EC 2.3.1.86
   Dodecanoyl-ACP (n-C12:0ACP) + H+ + Malonyl-[acyl-carrier protein] → 3-Oxotetradecanoyl-[acyl-carrier protein] + acyl carrier protein + CO2  (cytosol)
   Genes: EcHS_A2474 or EcHS_A1217

21. 3-oxoacyl-[acyl-carrier-protein] reductase (n-C14:0) (3OAR140), EC 1.1.1.100, 2.3.1.-, 2.3.1.85
   3-Oxotetradecanoyl-[acyl-carrier protein] + H+ + Nicotinamide adenine dinucleotide phosphate - reduced ⇌ (R)-3-Hydroxytetradecanoyl-[acyl-carrier protein] + Nicotinamide adenine dinucleotide phosphate  (cytosol)
   Genes: EcHS_A1215

22. 3-hydroxyacyl-[acyl-carrier-protein] dehydratase (n-C14:0) (3HAD140), EC 2.3.1.-, 2.3.1.85, 2.3.1.86
   (R)-3-Hydroxytetradecanoyl-[acyl-carrier protein] → H2O + trans-Tetradec-2-enoyl-[acyl-carrier protein]  (cytosol)
   Genes: EcHS_A1063 or EcHS_A0182

23. enoyl-[acyl-carrier-protein] reductase (NADH) (n-C14:0) (EAR140x), EC 2.3.1.-
   H+ + Nicotinamide adenine dinucleotide - reduced + trans-Tetradec-2-enoyl-[acyl-carrier protein] → Myristoyl-ACP (n-C14:0ACP) + Nicotinamide adenine dinucleotide  (cytosol)
   Genes: EcHS_A1401

24. 3-oxoacyl-[acyl-carrier-protein] synthase (n-C16:0) (3OAS160), EC 2.3.1.86
   H+ + Malonyl-[acyl-carrier protein] + Myristoyl-ACP (n-C14:0ACP) → 3-Oxohexadecanoyl-[acyl-carrier protein] + acyl carrier protein + CO2  (cytosol)
   Genes: EcHS_A2474 or EcHS_A1217

25. 3-oxoacyl-[acyl-carrier-protein] reductase (n-C16:0) (3OAR160), EC 1.1.1.100, 2.3.1.-, 2.3.1.85
   3-Oxohexadecanoyl-[acyl-carrier protein] + H+ + Nicotinamide adenine dinucleotide phosphate - reduced ⇌ R-3-hydroxypalmitoyl-[acyl-carrier protein] + Nicotinamide adenine dinucleotide phosphate  (cytosol)
   Genes: EcHS_A1215

26. 3-hydroxyacyl-[acyl-carrier-protein] dehydratase (n-C16:0) (3HAD160), EC 2.3.1.-, 2.3.1.85, 2.3.1.86
   R-3-hydroxypalmitoyl-[acyl-carrier protein] → H2O + trans-Hexadec-2-enoyl-[acyl-carrier protein]  (cytosol)
   Genes: EcHS_A1063 or EcHS_A0182

27. enoyl-[acyl-carrier-protein] reductase (NADH) (n-C16:0) (EAR160x), EC 1.3.1.9
   H+ + Nicotinamide adenine dinucleotide - reduced + trans-Hexadec-2-enoyl-[acyl-carrier protein] → Nicotinamide adenine dinucleotide + Palmitoyl-ACP (n-C16:0ACP)  (cytosol)
   Genes: EcHS_A1401

28. 3-oxoacyl-[acyl-carrier-protein] synthase (n-C18:0) (3OAS180), EC 2.3.1.41
   H+ + Malonyl-[acyl-carrier protein] + Palmitoyl-ACP (n-C16:0ACP) → 3-Oxooctadecanoyl-[acyl-carrier protein] + acyl carrier protein + CO2  (cytosol)
   Genes: EcHS_A1217 or EcHS_A2474

29. 3-oxoacyl-[acyl-carrier-protein] reductase (n-C18:0) (3OAR180), EC 1.1.1.100
   3-Oxooctadecanoyl-[acyl-carrier protein] + H+ + Nicotinamide adenine dinucleotide phosphate - reduced ⇌ (R)-3-Hydroxyoctadecanoyl-[acyl-carrier protein] + Nicotinamide adenine dinucleotide phosphate  (cytosol)
   Genes: EcHS_A1215

30. 3-hydroxyacyl-[acyl-carrier-protein] dehydratase (n-C18:0) (3HAD180), EC 2.3.1.-, 4.2.1.-, 4.2.1.61
   (R)-3-Hydroxyoctadecanoyl-[acyl-carrier protein] → H2O + trans-octadec-2-enoyl-[acyl-carrier protein]  (cytosol)
   Genes: EcHS_A1063 or EcHS_A0182

31. enoyl-[acyl-carrier-protein] reductase (NADH) (n-C18:0) (EAR180x), EC 1.3.1.9
   H+ + Nicotinamide adenine dinucleotide - reduced + trans-octadec-2-enoyl-[acyl-carrier protein] → Nicotinamide adenine dinucleotide + Octadecanoyl-ACP (n-C18:0ACP)  (cytosol)
   Genes: EcHS_A1401

32. enoyl-[acyl-carrier-protein] reductase (NADPH) (n-C18:0) (EAR180y), EC 1.3.1.10
   H+ + Nicotinamide adenine dinucleotide phosphate - reduced + trans-octadec-2-enoyl-[acyl-carrier protein] → Nicotinamide adenine dinucleotide phosphate + Octadecanoyl-ACP (n-C18:0ACP)  (cytosol)
   Genes: EcHS_A1401

33. acyl-[acyl-carrier-protein] synthetase (n-C14:0) (AACPS1), EC 6.2.1.20
   acyl carrier protein + ATP + tetradecanoate (n-C14:0) → AMP + Myristoyl-ACP (n-C14:0ACP) + Diphosphate  (cytosol)
   Genes: EcHS_A2983 and EcHS_A1216

34. fatty-acyl-ACP hydrolase (FA140ACPHi), EC 3.1.2.14
   H2O + Myristoyl-ACP (n-C14:0ACP) → acyl carrier protein + H+ + tetradecanoate (n-C14:0)  (cytosol)
   Genes: EcHS_A0474

35. acyl-[acyl-carrier-protein] synthetase  (n-C14:1) (AACPS2), EC 6.2.1.20
   acyl carrier protein + ATP + tetradecenoate (n-C14:1) → AMP + Diphosphate + cis-tetradec-7-enoyl-[acyl-carrier protein] (n-C14:1)  (cytosol)
   Genes: EcHS_A2983 and EcHS_A1216

36. 3-oxoacyl-[acyl-carrier-protein] synthase (n-C16:1) (3OAS161), EC 2.3.1.41
   H+ + Malonyl-[acyl-carrier protein] + cis-tetradec-7-enoyl-[acyl-carrier protein] (n-C14:1) → 3-oxo-cis-palm-9-eoyl-[acyl-carrier protein] + acyl carrier protein + CO2  (cytosol)
   Genes: EcHS_A2474

37. 3-oxoacyl-[acyl-carrier-protein] reductase (n-C16:1) (3OAR161), EC 1.1.1.100
   3-oxo-cis-palm-9-eoyl-[acyl-carrier protein] + H+ + Nicotinamide adenine dinucleotide phosphate - reduced → (R)-3-hydroxy-cis-palm-9-eoyl-[acyl-carrier protein] + Nicotinamide adenine dinucleotide phosphate  (cytosol)
   Genes: EcHS_A1215

38. 3-hydroxyacyl-[acyl-carrier-protein] dehydratase (n-C16:1) (3HAD161), EC 4.2.1.61
   (R)-3-hydroxy-cis-palm-9-eoyl-[acyl-carrier protein] → H2O + trans-3-cis-9-palmitoleoyl-[acyl-carrier protein]  (cytosol)
   Genes: EcHS_A0182 or EcHS_A1063

39. enoyl-[acyl-carrier-protein] reductase (NADH) (n-C16:1) (EAR161x), EC 1.3.1.9
   H+ + Nicotinamide adenine dinucleotide - reduced + trans-3-cis-9-palmitoleoyl-[acyl-carrier protein] → cis-hexadec-9-enoyl-[acyl-carrier protein] (n-C16:1) + Nicotinamide adenine dinucleotide  (cytosol)
   Genes: EcHS_A1401

40. 3-oxoacyl-[acyl-carrier-protein] synthase (n-C18:1) (3OAS181), EC 2.3.1.179
   H+ + cis-hexadec-9-enoyl-[acyl-carrier protein] (n-C16:1) + Malonyl-[acyl-carrier protein] → 3-oxo-cis-vacc-11-enoyl-[acyl-carrier protein] + acyl carrier protein + CO2  (cytosol)
   Genes: EcHS_A1217

41. 3-oxoacyl-[acyl-carrier-protein] reductase (n-C18:1) (3OAR181), EC 1.1.1.100
   3-oxo-cis-vacc-11-enoyl-[acyl-carrier protein] + H+ + Nicotinamide adenine dinucleotide phosphate - reduced → (R)-3-hydroxy-cis-vacc-11-enoyl-[acyl-carrier protein] + Nicotinamide adenine dinucleotide phosphate  (cytosol)
   Genes: EcHS_A1215

42. 3-hydroxyacyl-[acyl-carrier-protein] dehydratase (n-C18:1) (3HAD181), EC 4.2.1.61
   (R)-3-hydroxy-cis-vacc-11-enoyl-[acyl-carrier protein] → H2O + trans-3-cis-11-vacceoyl-[acyl-carrier protein]  (cytosol)
   Genes: EcHS_A1063 or EcHS_A0182

43. enoyl-[acyl-carrier-protein] reductase (NADH) (n-C18:1) (EAR181x), EC 1.3.1.9
   H+ + Nicotinamide adenine dinucleotide - reduced + trans-3-cis-11-vacceoyl-[acyl-carrier protein] → Nicotinamide adenine dinucleotide + cis-octadec-11-enoyl-[acyl-carrier protein] (n-C18:1)  (cytosol)
   Genes: EcHS_A1401

44. enoyl-[acyl-carrier-protein] reductase (NADPH) (n-C18:1) (EAR181y), EC 1.3.1.10
   H+ + Nicotinamide adenine dinucleotide phosphate - reduced + trans-3-cis-11-vacceoyl-[acyl-carrier protein] → Nicotinamide adenine dinucleotide phosphate + cis-octadec-11-enoyl-[acyl-carrier protein] (n-C18:1)  (cytosol)
   Genes: EcHS_A1401

45. acyl-[acyl-carrier-protein] synthetase  (n-C16:0) (AACPS3), EC 6.2.1.20
   acyl carrier protein + ATP + Hexadecanoate (n-C16:0) → AMP + Palmitoyl-ACP (n-C16:0ACP) + Diphosphate  (cytosol)
   Genes: EcHS_A2983 and EcHS_A1216

46. fatty-acyl-ACP hydrolase (FA160ACPHi), EC 3.1.2.14
   H2O + Palmitoyl-ACP (n-C16:0ACP) → acyl carrier protein + H+ + Hexadecanoate (n-C16:0)  (cytosol)
   Genes: EcHS_A0474

47. acyl-[acyl-carrier-protein] synthetase  (n-C16:1) (AACPS4)
   acyl carrier protein + ATP + Hexadecenoate (n-C16:1) → AMP + cis-hexadec-9-enoyl-[acyl-carrier protein] (n-C16:1) + Diphosphate  (cytosol)
   Genes: EcHS_A2983 and EcHS_A1216

48. fatty-acyl-ACP hydrolase (FA161ACPHi), EC 3.1.2.14
   H2O + cis-hexadec-9-enoyl-[acyl-carrier protein] (n-C16:1) → acyl carrier protein + H+ + Hexadecenoate (n-C16:1)  (cytosol)
   Genes: EcHS_A0474

49. acyl-[acyl-carrier-protein] synthetase  (n-C18:1) (AACPS5)
   acyl carrier protein + ATP + octadecenoate (n-C18:1) → AMP + cis-octadec-11-enoyl-[acyl-carrier protein] (n-C18:1) + Diphosphate  (cytosol)
   Genes: EcHS_A2983 and EcHS_A1216

50. acyl-[acyl-carrier-protein] synthetase  (n-C18:0) (AACPS6), EC 6.2.1.20
   acyl carrier protein + ATP + octadecanoate (n-C18:0) → AMP + Octadecanoyl-ACP (n-C18:0ACP) + Diphosphate  (cytosol)
   Genes: EcHS_A2983 and EcHS_A1216

51. acyl-[acyl-carrier-protein] synthetase  (n-C12:0) (AACPS7), EC 6.2.1.
   acyl carrier protein + ATP + Dodecanoate (n-C12:0) → AMP + Dodecanoyl-ACP (n-C12:0ACP) + Diphosphate  (cytosol)
   Genes: EcHS_A2983 and EcHS_A1216

52. fatty-acyl-ACP hydrolase (FA120ACPHi), EC 3.1.2.21
   Dodecanoyl-ACP (n-C12:0ACP) + H2O → acyl carrier protein + Dodecanoate (n-C12:0) + H+  (cytosol)
   Genes: EcHS_A0474

53. acyl-[acyl-carrier-protein] synthetase  (n-C10:0) (AACPS8), EC 6.2.1.20
   acyl carrier protein + ATP + Decanoate (n-C10:0) → AMP + Decanoyl-ACP (n-C10:0ACP) + Diphosphate  (cytosol)
   Genes: EcHS_A2983 and EcHS_A1216

54. fatty-acyl-ACP hydrolase (FA100ACPHi), EC 3.1.2.21
   Decanoyl-ACP (n-C10:0ACP) + H2O → acyl carrier protein + Decanoate (n-C10:0) + H+  (cytosol)
   Genes: EcHS_A0474

55. acyl-[acyl-carrier-protein] synthetase  (n-C8:0) (AACPS9), EC 6.2.1.
   acyl carrier protein + ATP + octanoate (n-C8:0) → AMP + Octanoyl-ACP (n-C8:0ACP) + Diphosphate  (cytosol)
   Genes: EcHS_A2983 and EcHS_A1216

56. fatty-acyl-ACP hydrolase (FA80ACPHi), EC 3.1.2.21
   H2O + Octanoyl-ACP (n-C8:0ACP) → acyl carrier protein + H+ + octanoate (n-C8:0)  (cytosol)
   Genes: EcHS_A0474

57. enoyl-[acyl-carrier-protein] reductase (NADPH) (n-C16:1) (EAR161y), EC 1.3.1.10
   H+ + Nicotinamide adenine dinucleotide phosphate - reduced + trans-3-cis-9-palmitoleoyl-[acyl-carrier protein] → cis-hexadec-9-enoyl-[acyl-carrier protein] (n-C16:1) + Nicotinamide adenine dinucleotide phosphate  (cytosol)
   Genes: EcHS_A1401

58. fatty-acyl-ACP hydrolase (FA141ACPHi), EC 3.1.2.14
   H2O + cis-tetradec-7-enoyl-[acyl-carrier protein] (n-C14:1) → acyl carrier protein + H+ + tetradecenoate (n-C14:1)  (cytosol)
   Genes: EcHS_A0474

59. enoyl-[acyl-carrier-protein] reductase (NADPH) (n-C16:0) (EAR160y), EC 1.3.1.10
   H+ + Nicotinamide adenine dinucleotide phosphate - reduced + trans-Hexadec-2-enoyl-[acyl-carrier protein] → Nicotinamide adenine dinucleotide phosphate + Palmitoyl-ACP (n-C16:0ACP)  (cytosol)
   Genes: EcHS_A1401

60. enoyl-[acyl-carrier-protein] reductase (NADPH) (n-C14:0) (EAR140y), EC 2.3.1.86
   H+ + Nicotinamide adenine dinucleotide phosphate - reduced + trans-Tetradec-2-enoyl-[acyl-carrier protein] → Myristoyl-ACP (n-C14:0ACP) + Nicotinamide adenine dinucleotide phosphate  (cytosol)
   Genes: EcHS_A1401

61. enoyl-[acyl-carrier-protein] reductase (NADPH) (n-C12:0) (EAR120y), EC 2.3.1.86
   H+ + Nicotinamide adenine dinucleotide phosphate - reduced + trans-Dodec-2-enoyl-[acyl-carrier protein] → Dodecanoyl-ACP (n-C12:0ACP) + Nicotinamide adenine dinucleotide phosphate  (cytosol)
   Genes: EcHS_A1401

62. enoyl-[acyl-carrier-protein] reductase (NADPH) (n-C10:0) (EAR100y), EC 2.3.1.86
   H+ + Nicotinamide adenine dinucleotide phosphate - reduced + trans-Dec-2-enoyl-[acyl-carrier protein] → Decanoyl-ACP (n-C10:0ACP) + Nicotinamide adenine dinucleotide phosphate  (cytosol)
   Genes: EcHS_A1401

63. trans-2-decenoyl-ACP isomerase (T2DECAI)
   trans-Dec-2-enoyl-[acyl-carrier protein] ⇌ cis-dec-3-enoyl-[acyl-carrier protein] (n-C10:1)  (cytosol)
   Genes: EcHS_A1063

64. 3-oxoacyl-[acyl-carrier-protein] synthase (n-C12:1) (3OAS121), EC 2.3.1.41
   cis-dec-3-enoyl-[acyl-carrier protein] (n-C10:1) + H+ + Malonyl-[acyl-carrier protein] → 3-oxo-cis-dodec-5-enoyl-[acyl-carrier protein] + acyl carrier protein + CO2  (cytosol)
   Genes: EcHS_A2474

65. 3-oxoacyl-[acyl-carrier-protein] reductase (n-C12:1) (3OAR121), EC 1.1.1.100
   3-oxo-cis-dodec-5-enoyl-[acyl-carrier protein] + H+ + Nicotinamide adenine dinucleotide phosphate - reduced → (R)-3-hydroxy-cis-dodec-5-enoyl-[acyl-carrier protein] + Nicotinamide adenine dinucleotide phosphate  (cytosol)
   Genes: EcHS_A1215

66. 3-hydroxyacyl-[acyl-carrier-protein] dehydratase (n-C12:1) (3HAD121), EC 4.2.1.61
   (R)-3-hydroxy-cis-dodec-5-enoyl-[acyl-carrier protein] → H2O + trans-3-cis-5-dodecenoyl-[acyl-carrier protein]  (cytosol)
   Genes: EcHS_A0182 or EcHS_A1063

67. enoyl-[acyl-carrier-protein] reductase (NADH) (n-C12:1) (EAR121x), EC 1.3.1.9
   H+ + Nicotinamide adenine dinucleotide - reduced + trans-3-cis-5-dodecenoyl-[acyl-carrier protein] → cis-dodec-5-enoyl-[acyl-carrier protein] (n-C12:1) + Nicotinamide adenine dinucleotide  (cytosol)
   Genes: EcHS_A1401

68. 3-oxoacyl-[acyl-carrier-protein] synthase (n-C14:1) (3OAS141), EC 2.3.1.41
   cis-dodec-5-enoyl-[acyl-carrier protein] (n-C12:1) + H+ + Malonyl-[acyl-carrier protein] → 3-oxo-cis-myristol-7-eoyl-[acyl-carrier protein] + acyl carrier protein + CO2  (cytosol)
   Genes: EcHS_A2474

69. 3-oxoacyl-[acyl-carrier-protein] reductase (n-C14:1) (3OAR141), EC 1.1.1.100
   3-oxo-cis-myristol-7-eoyl-[acyl-carrier protein] + H+ + Nicotinamide adenine dinucleotide phosphate - reduced → (R)-3-hydroxy-cis-myristol-7-eoyl-[acyl-carrier protein] + Nicotinamide adenine dinucleotide phosphate  (cytosol)
   Genes: EcHS_A1215

70. 3-hydroxyacyl-[acyl-carrier-protein] dehydratase (n-C14:1) (3HAD141), EC 4.2.1.61
   (R)-3-hydroxy-cis-myristol-7-eoyl-[acyl-carrier protein] → H2O + trans-3-cis-7-myristoleoyl-[acyl-carrier protein]  (cytosol)
   Genes: EcHS_A1063 or EcHS_A0182

71. enoyl-[acyl-carrier-protein] reductase (NADH) (n-C14:1) (EAR141x), EC 1.3.1.9
   H+ + Nicotinamide adenine dinucleotide - reduced + trans-3-cis-7-myristoleoyl-[acyl-carrier protein] → Nicotinamide adenine dinucleotide + cis-tetradec-7-enoyl-[acyl-carrier protein] (n-C14:1)  (cytosol)
   Genes: EcHS_A1401

72. enoyl-[acyl-carrier-protein] reductase (NADPH) (n-C14:1) (EAR141y), EC 1.3.1.10
   H+ + Nicotinamide adenine dinucleotide phosphate - reduced + trans-3-cis-7-myristoleoyl-[acyl-carrier protein] → Nicotinamide adenine dinucleotide phosphate + cis-tetradec-7-enoyl-[acyl-carrier protein] (n-C14:1)  (cytosol)
   Genes: EcHS_A1401

73. enoyl-[acyl-carrier-protein] reductase (NADPH) (n-C12:1) (EAR121y), EC 1.3.1.10
   H+ + Nicotinamide adenine dinucleotide phosphate - reduced + trans-3-cis-5-dodecenoyl-[acyl-carrier protein] → cis-dodec-5-enoyl-[acyl-carrier protein] (n-C12:1) + Nicotinamide adenine dinucleotide phosphate  (cytosol)
   Genes: EcHS_A1401

74. enoyl-[acyl-carrier-protein] reductase (NADPH) (n-C8:0) (EAR80y), EC 2.3.1.86
   H+ + Nicotinamide adenine dinucleotide phosphate - reduced + trans-Oct-2-enoyl-[acyl-carrier protein] → Nicotinamide adenine dinucleotide phosphate + Octanoyl-ACP (n-C8:0ACP)  (cytosol)
   Genes: EcHS_A1401

75. enoyl-[acyl-carrier-protein] reductase (NADPH) (n-C6:0) (EAR60y), EC 2.3.1.86
   H+ + Nicotinamide adenine dinucleotide phosphate - reduced + trans-Hex-2-enoyl-[acyl-carrier protein] → Hexanoyl-ACP (n-C6:0ACP) + Nicotinamide adenine dinucleotide phosphate  (cytosol)
   Genes: EcHS_A1401

76. enoyl-[acyl-carrier-protein] reductase (NADPH) (n-C4:0) (EAR40y), EC 2.3.1.86
   But-2-enoyl-[acyl-carrier protein] + H+ + Nicotinamide adenine dinucleotide phosphate - reduced → Butyryl-ACP (n-C4:0ACP) + Nicotinamide adenine dinucleotide phosphate  (cytosol)
   Genes: EcHS_A1401

77. D-alanine-D-alanine ligase (reversible) (ALAALAr), EC 6.3.2.4
   2 D-Alanine + ATP ⇌ ADP + D-Alanyl-D-alanine + H+ + Phosphate  (cytosol)
   Genes: EcHS_A0447 or EcHS_A0098

78. UDP-N-acetylmuramoyl-L-alanyl-D-glutamyl-meso-2,6-diaminopimeloyl-D-alanyl-D-alanine synthetase (UGMDDS), EC 6.3.2.10
   D-Alanyl-D-alanine + ATP + UDP-N-acetylmuramoyl-L-alanyl-D-gamma-glutamyl-meso-2,6-diaminopimelate → ADP + H+ + Phosphate + UDP-N-acetylmuramoyl-L-alanyl-D-glutamyl-meso-2,6-diaminopimeloyl-D-alanyl-D-alanine  (cytosol)
   Genes: EcHS_A0092

79. phospho-N-acetylmuramoyl-pentapeptide-transferase (meso-2,6-diaminopimelate) (PAPPT3), EC 2.7.8.13
   Undecaprenyl phosphate + UDP-N-acetylmuramoyl-L-alanyl-D-glutamyl-meso-2,6-diaminopimeloyl-D-alanyl-D-alanine → Undecaprenyl-diphospho-N-acetylmuramoyl-L-alanyl-D-glutamyl-meso-2,6-diaminopimeloyl-D-alanyl-D-alanine + UMP  (cytosol)
   Genes: EcHS_A0093

80. UDP-N-acetylglucosamine-N-acetylmuramyl-(pentapeptide)pyrophosphoryl-undecaprenol N-acetylglucosamine transferase (UAGPT3), EC 2.4.1.227
   UDP-N-acetyl-D-glucosamine + Undecaprenyl-diphospho-N-acetylmuramoyl-L-alanyl-D-glutamyl-meso-2,6-diaminopimeloyl-D-alanyl-D-alanine → H+ + Undecaprenyl-diphospho-N-acetylmuramoyl-(N-acetylglucosamine)-L-ala-D-glu-meso-2,6-diaminopimeloyl-D-ala-D-ala + UDP  (cytosol)
   Genes: EcHS_A0096

81. Ethanolamine ammonia-lyase (ETHAAL), EC 4.3.1.7
   Ethanolamine → Acetaldehyde + Ammonium  (cytosol)
   Genes: EcHS_A2577 and EcHS_A2578

82. fatty-acid-CoA ligase (decanoate transport via vectoral Co-A coupling) (FACOAL100t2pp)
   ATP [cytosol] + Coenzyme A [cytosol] + Decanoate (n-C10:0) [periplasm] + H+ [periplasm] → AMP [cytosol] + Decanoyl-CoA (n-C10:0CoA) [cytosol] + H+ [cytosol] + Diphosphate [cytosol]
   Genes: EcHS_A1893

83. fatty-acid-CoA thioesterase (decanoate) (FACOAE100), EC 3.1.2.2
   Decanoyl-CoA (n-C10:0CoA) + H2O → Coenzyme A + Decanoate (n-C10:0) + H+  (cytosol)
   Genes: EcHS_A0529

84. fatty-acid-CoA ligase (dodecanoate transport via vectoral Co-A coupling) (FACOAL120t2pp)
   ATP [cytosol] + Coenzyme A [cytosol] + Dodecanoate (n-C12:0) [periplasm] + H+ [periplasm] → AMP [cytosol] + Dodecanoyl-CoA (n-C12:0CoA) [cytosol] + H+ [cytosol] + Diphosphate [cytosol]
   Genes: EcHS_A1893

85. fatty-acid-CoA thioesterase (dodecanoate) (FACOAE120), EC 3.1.2.2
   Dodecanoyl-CoA (n-C12:0CoA) + H2O → Coenzyme A + Dodecanoate (n-C12:0) + H+  (cytosol)
   Genes: EcHS_A0529

86. fatty-acid-CoA ligase (tetradecanoate transport via vectoral Co-A coupling) (FACOAL140t2pp)
   ATP [cytosol] + Coenzyme A [cytosol] + H+ [periplasm] + tetradecanoate (n-C14:0) [periplasm] → AMP [cytosol] + H+ [cytosol] + Diphosphate [cytosol] + Tetradecanoyl-CoA (n-C14:0CoA) [cytosol]
   Genes: EcHS_A1893

87. fatty-acid-CoA thioesterase (tetradecanoate) (FACOAE140), EC 3.1.2.2
   H2O + Tetradecanoyl-CoA (n-C14:0CoA) → Coenzyme A + H+ + tetradecanoate (n-C14:0)  (cytosol)
   Genes: EcHS_A0529

88. fatty-acid-CoA ligase (tetradecenoate transport via vectoral Co-A coupling) (FACOAL141t2pp)
   ATP [cytosol] + Coenzyme A [cytosol] + H+ [periplasm] + tetradecenoate (n-C14:1) [periplasm] → AMP [cytosol] + H+ [cytosol] + Diphosphate [cytosol] + Tetradecenoyl-CoA (n-C14:1CoA) [cytosol]
   Genes: EcHS_A1893

89. fatty-acid-CoA thioesterase (tetradecenoate) (FACOAE141)
   H2O + Tetradecenoyl-CoA (n-C14:1CoA) → Coenzyme A + H+ + tetradecenoate (n-C14:1)  (cytosol)
   Genes: EcHS_A0529

90. fatty-acid-CoA ligase (hexadecanoate transport via vectoral Co-A coupling) (FACOAL160t2pp)
   ATP [cytosol] + Coenzyme A [cytosol] + H+ [periplasm] + Hexadecanoate (n-C16:0) [periplasm] → AMP [cytosol] + H+ [cytosol] + Palmitoyl-CoA (n-C16:0CoA) [cytosol] + Diphosphate [cytosol]
   Genes: EcHS_A1893

91. fatty-acid-CoA thioesterase (hexadecanoate) (FACOAE160), EC 3.1.2.2, 3.1.2.22
   H2O + Palmitoyl-CoA (n-C16:0CoA) → Coenzyme A + H+ + Hexadecanoate (n-C16:0)  (cytosol)
   Genes: EcHS_A0529

92. fatty-acid-CoA ligase (hexadecenoate transport via vectoral Co-A coupling) (FACOAL161t2pp)
   ATP [cytosol] + Coenzyme A [cytosol] + H+ [periplasm] + Hexadecenoate (n-C16:1) [periplasm] → AMP [cytosol] + H+ [cytosol] + Hexadecenoyl-CoA (n-C16:1CoA) [cytosol] + Diphosphate [cytosol]
   Genes: EcHS_A1893

93. fatty-acid-CoA thioesterase (hexadecenoate) (FACOAE161)
   H2O + Hexadecenoyl-CoA (n-C16:1CoA) → Coenzyme A + H+ + Hexadecenoate (n-C16:1)  (cytosol)
   Genes: EcHS_A0529

94. fatty-acid-CoA ligase (octadecanoate transport via vectoral Co-A coupling) (FACOAL180t2pp)
   ATP [cytosol] + Coenzyme A [cytosol] + H+ [periplasm] + octadecanoate (n-C18:0) [periplasm] → AMP [cytosol] + H+ [cytosol] + Diphosphate [cytosol] + Stearoyl-CoA (n-C18:0CoA) [cytosol]
   Genes: EcHS_A1893

95. fatty-acid-CoA thioesterase (octadecanoate) (FACOAE180), EC 3.1.2.2
   H2O + Stearoyl-CoA (n-C18:0CoA) → Coenzyme A + H+ + octadecanoate (n-C18:0)  (cytosol)
   Genes: EcHS_A0529

96. fatty-acid-CoA ligase (octadecenoate transport via vectoral Co-A coupling) (FACOAL181t2pp)
   ATP [cytosol] + Coenzyme A [cytosol] + H+ [periplasm] + octadecenoate (n-C18:1) [periplasm] → AMP [cytosol] + H+ [cytosol] + Octadecenoyl-CoA (n-C18:1CoA) [cytosol] + Diphosphate [cytosol]
   Genes: EcHS_A1893

97. fatty-acid-CoA thioesterase (octadecenoate) (FACOAE181)
   H2O + Octadecenoyl-CoA (n-C18:1CoA) → Coenzyme A + H+ + octadecenoate (n-C18:1)  (cytosol)
   Genes: EcHS_A0529

98. fatty-acid-CoA ligase (hexanoate transport via vectoral Co-A coupling) (FACOAL60t2pp)
   ATP [cytosol] + Coenzyme A [cytosol] + H+ [periplasm] + Hexanoate (n-C6:0) [periplasm] → AMP [cytosol] + H+ [cytosol] + Hexanoyl-CoA (n-C6:0CoA) [cytosol] + Diphosphate [cytosol]
   Genes: EcHS_A1893

99. fatty-acid-CoA thioesterase (hexanoate) (FACOAE60)
   H2O + Hexanoyl-CoA (n-C6:0CoA) → Coenzyme A + H+ + Hexanoate (n-C6:0)  (cytosol)
   Genes: EcHS_A0529

100. fatty-acid-CoA ligase (octanoate transport via vectoral Co-A coupling) (FACOAL80t2pp)
   ATP [cytosol] + Coenzyme A [cytosol] + H+ [periplasm] + octanoate (n-C8:0) [periplasm] → AMP [cytosol] + H+ [cytosol] + Octanoyl-CoA (n-C8:0CoA) [cytosol] + Diphosphate [cytosol]
   Genes: EcHS_A1893

101. fatty-acid-CoA thioesterase (octanoate) (FACOAE80)
   H2O + Octanoyl-CoA (n-C8:0CoA) → Coenzyme A + H+ + octanoate (n-C8:0)  (cytosol)
   Genes: EcHS_A0529

102. glucosamine-1-phosphate N-acetyltransferase (G1PACT), EC 2.3.1.157, 2.3.1.4
   Acetyl-CoA + D-Glucosamine 1-phosphate → N-Acetyl-D-glucosamine 1-phosphate + Coenzyme A + H+  (cytosol)
   Genes: EcHS_A3945

103. UDP-N-acetylglucosamine diphosphorylase (UAGDP), EC 2.7.7.23
   N-Acetyl-D-glucosamine 1-phosphate + H+ + UTP → Diphosphate + UDP-N-acetyl-D-glucosamine  (cytosol)
   Genes: EcHS_A3945

104. UDP-N-acetylglucosamine:undecaprenylphosphate N-acetylglucosamine -1-phosphate transferase (ACGAMT)
   UDP-N-acetyl-D-glucosamine + Undecaprenyl phosphate → UMP + Undecaprenyl diphospho N-acetyl-glucosamine  (cytosol)
   Genes: EcHS_A4001

105. UDP-N-acetyl-D-mannosaminuronic acid transferase (ACMAMUT), EC 2.4.1.180
   UDP-N-acetyl-D-mannosaminouronate + Undecaprenyl diphospho N-acetyl-glucosamine → H+ + UDP + Undecaprenyl-diphospho-N-acetylglucosamine-N-acetylmannosaminuronate  (cytosol)
   Genes: EcHS_A4012

106. dTDP-N-4-acetamido-4,6-dideoxy-D-galactose transferase (AADDGT), EC 2.4.1.325
   dTDP-4-acetamido-4,6-dideoxy-D-galactose + Undecaprenyl-diphospho-N-acetylglucosamine-N-acetylmannosaminuronate → dTDP + H+ + Undecaprenyl-diphospho N-acetylglucosamine-N-acetylmannosaminuronate-N-acetamido-4,6-dideoxy-D-galactose  (cytosol)
   Genes: EcHS_A4010

107. UDP-N-acetylglucosamine 2-epimerase (UAG2E), EC 5.1.3.14
   UDP-N-acetyl-D-glucosamine ⇌ UDP-N-acetyl-D-mannosamine  (cytosol)
   Genes: EcHS_A4003

108. UDP-N-acetyl-D-mannosamine oxidoreductase (UACMAMO), EC 1.1.1.336
   H2O + 2 Nicotinamide adenine dinucleotide + UDP-N-acetyl-D-mannosamine → 3 H+ + 2 Nicotinamide adenine dinucleotide - reduced + UDP-N-acetyl-D-mannosaminouronate  (cytosol)
   Genes: EcHS_A4004

109. UDP-N-acetylglucosamine 1-carboxyvinyltransferase (UAGCVT), EC 2.5.1.7
   Phosphoenolpyruvate + UDP-N-acetyl-D-glucosamine → Phosphate + UDP-N-acetyl-3-O-(1-carboxyvinyl)-D-glucosamine  (cytosol)
   Genes: EcHS_A3382

110. UDP-N-acetylenolpyruvoylglucosamine reductase (UAPGR), EC 1.3.1.98
   H+ + Nicotinamide adenine dinucleotide phosphate - reduced + UDP-N-acetyl-3-O-(1-carboxyvinyl)-D-glucosamine → Nicotinamide adenine dinucleotide phosphate + UDP-N-acetylmuramate  (cytosol)
   Genes: EcHS_A4206

111. UDP-N-acetylmuramoyl-L-alanine synthetase (UAMAS), EC 6.3.2.8
   L-Alanine + ATP + UDP-N-acetylmuramate → ADP + H+ + Phosphate + UDP-N-acetylmuramoyl-L-alanine  (cytosol)
   Genes: EcHS_A0097

112. UDP-N-acetylmuramoyl-L-alanyl-D-glutamate synthetase (UAMAGS), EC 6.3.2.9
   ATP + D-Glutamate + UDP-N-acetylmuramoyl-L-alanine → ADP + H+ + Phosphate + UDP-N-acetylmuramoyl-L-alanyl-D-glutamate  (cytosol)
   Genes: EcHS_A0094

113. UDP-N-acetylmuramoyl-L-alanyl-D-glutamyl-meso-2,6-diaminopimelate synthetase (UAAGDS), EC 6.3.2.13
   meso-2,6-Diaminoheptanedioate + ATP + UDP-N-acetylmuramoyl-L-alanyl-D-glutamate → ADP + H+ + Phosphate + UDP-N-acetylmuramoyl-L-alanyl-D-gamma-glutamyl-meso-2,6-diaminopimelate  (cytosol)
   Genes: EcHS_A0091

114. glucose-1-phosphate thymidylyltransferase (G1PTT), EC 2.7.7.24
   dTTP + D-Glucose 1-phosphate + H+ → dTDPglucose + Diphosphate  (cytosol)
   Genes: EcHS_A4006

115. dTDPglucose 4,6-dehydratase (TDPGDH), EC 4.2.1.46
   dTDPglucose → dTDP-4-dehydro-6-deoxy-D-glucose + H2O  (cytosol)
   Genes: EcHS_A4005

116. dTDP-4-amino-4,6-dideoxy-D-glucose transaminase (TDPAGTA), EC 2.6.1.59
   dTDP-4-dehydro-6-deoxy-D-glucose + L-Glutamate → 2-Oxoglutarate + dTDP-4-amino-4,6-dideoxy-D-galactose  (cytosol)
   Genes: EcHS_A4008

117. dTDP-4-amino-4,6-dideoxy-D-glucose acetyltransferase (TDPADGAT), EC 2.3.1.210
   Acetyl-CoA + dTDP-4-amino-4,6-dideoxy-D-galactose → Coenzyme A + dTDP-4-acetamido-4,6-dideoxy-D-galactose + H+  (cytosol)
   Genes: EcHS_A4007

118. dTDP-4-dehydrorhamnose 3,5-epimerase (TDPDRE), EC 5.1.3.13
   dTDP-4-dehydro-6-deoxy-D-glucose → dTDP-4-dehydro-6-deoxy-L-mannose  (cytosol)
   Genes: EcHS_A2179

119. dTDP-4-dehydrorhamnose reductase (TDPDRR), EC 1.1.1.133
   dTDP-4-dehydro-6-deoxy-L-mannose + H+ + Nicotinamide adenine dinucleotide phosphate - reduced → dTDP-L-rhamnose + Nicotinamide adenine dinucleotide phosphate  (cytosol)
   Genes: EcHS_A2180

120. UTP-glucose-1-phosphate uridylyltransferase (irreversible) (GALUi), EC 2.7.7.64, 2.7.7.9
   D-Glucose 1-phosphate + H+ + UTP → Diphosphate + UDPglucose  (cytosol)
   Genes: EcHS_A1344

121. UDPglucose 6-dehydrogenase (UDPGD), EC 1.1.1.22
   H2O + 2 Nicotinamide adenine dinucleotide + UDPglucose → 3 H+ + 2 Nicotinamide adenine dinucleotide - reduced + UDP-D-glucuronate  (cytosol)
   Genes: EcHS_A2178

122. GDP-mannose phyrophosphatase (GDPMNP), EC 3.6.1.-, 3.6.1.21
   GDP-D-mannose + H2O → GMP + 2 H+ + D-Mannose 1-phosphate  (cytosol)
   Genes: EcHS_A2596

123. glutamine-fructose-6-phosphate transaminase (GF6PTA), EC 2.6.1.16
   D-Fructose 6-phosphate + L-Glutamine → D-Glucosamine 6-phosphate + L-Glutamate  (cytosol)
   Genes: EcHS_A3944

124. phosphoglucosamine mutase (PGAMT), EC 5.4.2.10
   D-Glucosamine 1-phosphate ⇌ D-Glucosamine 6-phosphate  (cytosol)
   Genes: EcHS_A3368

125. glutamate racemase (GLUR), EC 5.1.1.3
   D-Glutamate ⇌ L-Glutamate  (cytosol)
   Genes: EcHS_A4201

126. myo-inositol 1-phosphatase (MI1PP), EC 3.1.3.25
   H2O + 1D-myo-Inositol 1-phosphate → myo-Inositol + Phosphate  (cytosol)
   Genes: EcHS_A2685

127. undecaprenyl-diphosphatase (UDCPDP)
   H2O + Undecaprenyl diphosphate → H+ + Phosphate + Undecaprenyl phosphate  (cytosol)
   Genes: EcHS_A0902 or EcHS_A1389 or EcHS_A3235

128. Undecaprenyl phosphate 4-amino-4-deoxy L-arabinose synthase (UPLA4NT)
   Undecaprenyl phosphate + uridine 5''-diphospho-{beta}-4-deoxy-4-amino-L-arabinose → undecaprenyl phosphate-4-amino-4-deoxy-L-arabinose + UDP  (cytosol)
   Genes: EcHS_A2399

129. undecaprenyl-diphosphatase (periplasm) (UDCPDPpp)
   H2O + Undecaprenyl diphosphate → H+ + Phosphate + Undecaprenyl phosphate  (periplasm)
   Genes: EcHS_A1389 or EcHS_A3235 or EcHS_A0902

Genes: EcHS_A1063, EcHS_A0182, EcHS_A1215, EcHS_A2474, EcHS_A1217, EcHS_A2983, EcHS_A1216, EcHS_A4010, EcHS_A4001, EcHS_A4012, EcHS_A0447, EcHS_A0098, EcHS_A1401, EcHS_A2577, EcHS_A2578, EcHS_A0474, EcHS_A0529, EcHS_A1893, EcHS_A3945, EcHS_A4006, EcHS_A1344, EcHS_A2596, EcHS_A3944, EcHS_A4201, EcHS_A2685, EcHS_A0093, EcHS_A3368, EcHS_A4007, EcHS_A4008, EcHS_A4005, EcHS_A0091, EcHS_A4004, EcHS_A4003, EcHS_A3382, EcHS_A0096, EcHS_A0094, EcHS_A0097, EcHS_A4206, EcHS_A0902, EcHS_A1389, EcHS_A3235, EcHS_A2178, EcHS_A0092, EcHS_A2399, EcHS_A2179, EcHS_A2180